Citrate cycle (TCA cycle) in Prochlorococcus marinus (strain NATL1A)
Subsystem of Path2Models BMID000000141506, a genome-scale metabolic model of Prochlorococcus marinus (strain NATL1A). It holds 20 reactions and 11 genes.
The model assigns no subsystems; reactions are grouped by the KEGG pathway of their KEGG reaction, so a group may be only a fragment of its pathway. Arrows are two-way because the pipeline did not curate directions.

1. oxalosuccinate carboxy-lyase (2-oxoglutarate-forming), EC 1.1.1.41, 1.1.1.42, 4.1.1.-
   H(+) + oxalatosuccinate(3-) <=> CO(2) + 2-oxoglutarate  (intracellular)
   Genes: NATL1_20451
   KEGG R00268

2. Isocitrate:NAD+ oxidoreductase (decarboxylating), EC 1.1.1.286, 1.1.1.41
   NAD(+) + isocitrate(3-) <=> NADH(2-) + CO(2) + 2-oxoglutarate  (intracellular)
   Genes: NATL1_20451
   KEGG R00709

3. 2-oxoglutarate:ferredoxin oxidoreductase (decarboxylating), EC 1.2.7.3
   2 H(+) + CO(2) + 2 reduced ferredoxin + succinyl-CoA(5-) <=> CoA + 2 oxidized ferredoxin + 2-oxoglutarate  (intracellular)
   Genes: NATL1_17171
   KEGG R01197

4. R00621, EC 1.2.4.2
   2 H(+) + 2-oxoglutarate + Thiamine diphosphate <=> CO(2) + 3-Carboxy-1-hydroxypropyl-ThPP  (intracellular)
   Genes: NATL1_17171
   KEGG R00621

5. R03316, EC 1.2.4.2
   [Dihydrolipoyllysine-residue succinyltransferase] S-succinyldihydrolipoyllysine + Thiamine diphosphate <=> 3-Carboxy-1-hydroxypropyl-ThPP + Enzyme N6-(lipoyl)lysine  (intracellular)
   Genes: NATL1_17171
   KEGG R03316

6. R03270, EC 1.2.4.1
   H(+) + [Dihydrolipoyllysine-residue acetyltransferase] S-acetyldihydrolipoyllysine + Thiamine diphosphate <=> 2-Hydroxyethyl-ThPP + Enzyme N6-(lipoyl)lysine  (intracellular)
   Genes: NATL1_09511 or NATL1_17081 or NATL1_04561 or NATL1_17171
   KEGG R03270

7. pyruvate:thiamin diphosphate acetaldehydetransferase (decarboxylating), EC 1.2.4.1, 2.2.1.6, 4.1.1.1
   H(+) + H(+) + pyruvate + Thiamine diphosphate <=> CO(2) + 2-Hydroxyethyl-ThPP  (intracellular)
   Genes: NATL1_09511 or NATL1_17081 or NATL1_05831 or NATL1_16041 or NATL1_04561 or NATL1_17171
   KEGG R00014

8. pyruvate:ferredoxin 2-oxidoreductase (CoA-acetylating), EC 1.2.7.-, 1.2.7.1
   H(+) + CO(2) + reduced ferredoxin + acetyl-CoA(4-) <=> CoA + oxidized ferredoxin + pyruvate  (intracellular)
   Genes: NATL1_04561 or NATL1_09511 or NATL1_17081 or NATL1_17171
   KEGG R01196

9. ATP:oxaloacetate carboxy-lyase (transphosphorylating;phosphoenolpyruvate-forming), EC 4.1.1.49
   CO(2) + ADP + phosphoenolpyruvate <=> ATP + oxaloacetate  (intracellular)
   Genes: NATL1_20211
   KEGG R00341

10. acetyl-CoA:oxaloacetate C-acetyltransferase (thioester-hydrolysing), EC 2.3.3.1, 2.3.3.3, 4.1.3.7
   H2O + acetyl-CoA(4-) + oxaloacetate <=> H(+) + CoA + citrate  (intracellular)
   Genes: NATL1_02341
   KEGG R00351

11. citrate hydro-lyase (cis-aconitate-forming), EC 4.2.1.3, 4.2.1.4
   H2O + cis-aconitate(3-) <=> citrate  (intracellular)
   Genes: NATL1_21811
   KEGG R01325

12. acetyl-CoA:oxaloacetate C-acetyltransferase [(pro-S)-carboxymethyl-forming, ADP-phosphorylating], EC 2.3.3.8, 4.1.3.6
   CoA + citrate + ATP <=> acetyl-CoA(4-) + oxaloacetate + ADP + phosphate  (intracellular)
   Genes: NATL1_02341
   KEGG R00352

13. acetyl-CoA:enzyme N6-(dihydrolipoyl)lysine S-acetyltransferase, EC 2.3.1.12
   dihydrolipoylprotein + acetyl-CoA(4-) <=> CoA + [Dihydrolipoyllysine-residue acetyltransferase] S-acetyldihydrolipoyllysine  (intracellular)
   Genes: NATL1_04561 or NATL1_09511 or NATL1_17081 or NATL1_17171
   KEGG R02569

14. GTP:oxaloacetate carboxy-lyase (adding GTP;phosphoenolpyruvate-forming), EC 4.1.1.32
   H(+) + oxaloacetate + GTP <=> CO(2) + GDP(2-) + phosphoenolpyruvate  (intracellular)
   Genes: NATL1_20211
   KEGG R00431

15. ITP:oxaloacetate carboxy-lyase (adding ITP; phosphoenolpyruvate-forming), EC 4.1.1.32, 4.1.1.49
   H(+) + CO(2) + phosphoenolpyruvate + IDP <=> ITP(3-) + oxaloacetate  (intracellular)
   Genes: NATL1_20211
   KEGG R00726

16. enzyme N6-(dihydrolipoyl)lysine:NAD+ oxidoreductase, EC 1.8.1.4
   H(+) + NADH(2-) + Enzyme N6-(lipoyl)lysine <=> dihydrolipoylprotein + NAD(+)  (intracellular)
   Genes: NATL1_17171 or NATL1_04561 or NATL1_09511 or NATL1_17081
   KEGG R07618

17. succinyl-CoA:enzyme N6-(dihydrolipoyl)lysine S-succinyltransferase, EC 2.3.1.61
   dihydrolipoylprotein + succinyl-CoA(5-) <=> CoA + [Dihydrolipoyllysine-residue succinyltransferase] S-succinyldihydrolipoyllysine  (intracellular)
   Genes: NATL1_17171
   KEGG R02570

18. Isocitrate:NADP+ oxidoreductase, EC 1.1.1.42
   H(+) + oxalatosuccinate(3-) + NADPH <=> NADP(+) + isocitrate(3-)  (intracellular)
   Genes: NATL1_20451
   KEGG R01899

19. isocitrate hydro-lyase (cis-aconitate-forming), EC 4.2.1.3
   H2O + cis-aconitate(3-) <=> isocitrate(3-)  (intracellular)
   Genes: NATL1_21811
   KEGG R01900

20. (S)-malate hydro-lyase (fumarate-forming), EC 4.2.1.2
   H2O + fumarate(2-) <=> (S)-malate  (intracellular)
   Genes: NATL1_18661
   KEGG R01082